Cardiolipin Biosynthesis CL(8:0/13:0/15:0/a-21:0) (SMP0227588)

Organism: Homo sapiens
Category: Metabolite Pathway / Metabolic

Reactions among these elements
1. Dihydroxyacetone phosphate + NADH => Glycerol 3-phosphate + NAD; catalysed by Glycerol-3-phosphate dehydrogenase [NAD(+)], cytoplasmic (GPD1)
2. Octanoyl-CoA + Glycerol 3-phosphate => Coenzyme A + LysoPA(8:0/0:0); catalysed by Glycerol-3-phosphate acyltransferase (GPAM)
3. LysoPA(8:0/0:0) + Tridecanoyl-CoA => Coenzyme A + PA(8:0/13:0); catalysed by 1-Acyl-sn-glycerol-3-phosphate acyltransferase epsilon

Proteins
Glycerol-3-phosphate dehydrogenase [NAD(+)], cytoplasmic (GPD1, P21695); 1-Acyl-sn-glycerol-3-phosphate acyltransferase epsilon (AGPAT5, Q9NUQ2); Phosphatidate cytidylyltransferase 2 (CDS2, O95674); CDP-diacylglycerol--glycerol-3-phosphate 3-phosphatidyltransferase, mitochondrial (PGS1, Q32NB8); Phosphatidylglycerophosphatase and protein-tyrosine phosphatase 1 (PTPMT1, Q8WUK0); Cardiolipin synthase (CRLS1, Q9UJA2); Glycerol-3-phosphate acyltransferase

Genes in the diagram
GPAM

Metabolites
Coenzyme A; Cytidine monophosphate; Cytidine triphosphate; Dihydroxyacetone phosphate; Glycerol 3-phosphate; Hydrogen Ion; LysoPA(8:0/0:0); NAD; NADH; Octanoyl-CoA; PA(8:0/13:0); PG(16:0/16:0); Phosphate; Pyrophosphate; Tridecanoyl-CoA; Water

Summary
Cardiolipin (CL) is an important component of the inner mitochondrial membrane where it constitutes about 20% of the total lipid composition. It is essential for the optimal function of numerous enzymes that are involved in mitochondrial energy metabolism (Wikipedia). Cardiolipin biosynthesis occurs mainly in the mitochondria, but there also exists an alternative synthesis route for CDP-diacylglycerol that takes place in the endoplasmic reticulum. This second route may supplement this pathway. All membrane-localized enzymes are coloured dark green in the image. First, dihydroxyacetone phosphate (or glycerone phosphate) from glycolysis is used by the cytosolic enzyme glycerol-3-phosphate dehydrogenase [NAD(+)] to synthesize sn-glycerol 3-phosphate. Second, the mitochondrial outer membrane enzyme glycerol-3-phosphate acyltransferase esterifies an acyl-group to the sn-1 position of sn-glycerol 3-phosphate to form 1-acyl-sn-glycerol 3-phosphate (lysophosphatidic acid or LPA). Third, the enzyme 1-acyl-sn-glycerol-3-phosphate acyltransferase converts LPA into phosphatidic acid (PA or 1,2-diacyl-sn-glycerol 3-phosphate) by esterifying an acyl-group to the sn-2 position of the glycerol backbone. PA is then transferred to the inner mitochondrial membrane to continue cardiolipin synthesis. Fourth, magnesium-dependent phosphatidate cytidylyltransferase catalyzes the conversion of PA into CDP-diacylglycerol. Fifth, CDP-diacylglycerol--glycerol-3-phosphate 3-phosphatidyltransferase synthesizes phosphatidylglycerophosphate (PGP). Sixth, phosphatidylglycerophosphatase and protein-tyrosine phosphatase dephosphorylates PGP to form phosphatidylglycerol (PG). Last, cardiolipin synthase catalyzes the synthesis of cardiolipin by transferring a phosphatidyl group from a second CDP-diacylglycerol to PG. It requires a divalent metal cation cofactor.

References
PMID 16678169, PMID 21173190, PMID 22409430, PMID 16460752, PMID 24549054, PMID 7772607, PMID 14702039, PMID 17974005